One subsystem of AGORA2 Enterococcus faecalis B4568, a genome-scale metabolic model of Enterococcus faecalis B4568, version 2.01: 4 reactions and 6 genes.

reaction | equation | compartment | EC | gene rule | PMID
Citrate Lyase | Citrate → Acetate + Oxaloacetate | cytosol | 4.1.3.6 | SQK_RS04110 or SQK_RS04105 or SQK_RS04115 | -
Malate Dehydrogenase | L-malate + Nicotinamide adenine dinucleotide ⇌ proton + Nicotinamide adenine dinucleotide - reduced + Oxaloacetate | cytosol | 1.1.1.299, 1.1.1.37 | 1157407.3.245_38.peg or 1157407.3.646_38.peg | -
fumarate reductase | Fumarate + Ubiquinol-8 → Ubiquinone-8 + Succinate | cytosol | 1.3.99.1 | - | -
succinate dehydrogenase | Flavin adenine dinucleotide oxidized + Succinate ⇌ Flavin adenine dinucleotide reduced + Fumarate | cytosol | 1.3.5.2 | SQK_RS16455 | -

Genes: SQK_RS04110, SQK_RS04105, SQK_RS04115, 1157407.3.245_38.peg, 1157407.3.646_38.peg, SQK_RS16455

Subsystem: Citric acid cycle